A KEGG organism pathway
Organism: Sturnus vulgaris (common starling) (Eukaryotes > Animals > Birds > Passeriformes) (part 7 of 14)
Genes are placed on KEGG's reference pathway by orthology. The organism may not use every step.

Further reactions
* Oxaloacetate <=> L-Aspartate. L-Aspartate + 2-Oxoglutarate <=> Oxaloacetate + L-Glutamate (R00355, EC 2.6.1.1). Catalysed by aspartate aminotransferase, cytoplasmic: GOT1; aspartate aminotransferase, mitochondrial: GOT2.
* Pyruvate <=> L-Alanine. L-Alanine + 2-Oxoglutarate <=> Pyruvate + L-Glutamate (R00258, EC 2.6.1.2). Catalysed by alanine transaminase: GPT2 (106856809).
* 7,8-Dihydroneopterin 3'-triphosphate <=> 6-Carboxy-5,6,7,8-tetrahydropterin. 7,8-Dihydroneopterin 3'-triphosphate + H2O <=> 6-Carboxy-5,6,7,8-tetrahydropterin + Acetaldehyde + Triphosphate (R09959, EC 4.1.2.50). Catalysed by 6-pyruvoyltetrahydropterin/6-carboxytetrahydropterin synthase: PTS.
* Acetate <=> Acetyl-CoA. ATP + Acetate + CoA <=> AMP + Diphosphate + Acetyl-CoA (R00235, EC 6.2.1.1). Catalysed by acetyl-CoA synthetase: ACSS2 (106853059), 106861770, ACSS1 (106862736).
* 2-Oxo-3-hydroxy-4-phosphobutanoate <=> O-Phospho-4-hydroxy-L-threonine. O-Phospho-4-hydroxy-L-threonine + 2-Oxoglutarate <=> 2-Oxo-3-hydroxy-4-phosphobutanoate + L-Glutamate (R05085, EC 2.6.1.52). Catalysed by phosphoserine aminotransferase: PSAT1.
* Pyridoxine phosphate <=> Pyridoxal phosphate. Pyridoxine phosphate + Oxygen <=> Hydrogen peroxide + Pyridoxal phosphate (R00278, EC 1.4.3.5). Catalysed by pyridoxamine 5'-phosphate oxidase: PNPO (106863498).
* Thiamin monophosphate <=> Thiamine. Thiamin monophosphate + H2O <=> Thiamine + Orthophosphate (R02135, EC 3.1.3.1, 3.1.3.2). Catalysed by alkaline phosphatase: 106850362, 106850408, ALPL; low molecular weight phosphotyrosine protein phosphatase: ACP1 (106849115).
* Thiamine <=> Thiamin diphosphate. ATP + Thiamine <=> AMP + Thiamin diphosphate (R00619, EC 2.7.6.2). Catalysed by thiamine pyrophosphokinase: TPK1 (106860009).
* L-Tryptophan <=> Tryptamine. L-Tryptophan <=> Tryptamine + CO2 (R00685, EC 4.1.1.105, 4.1.1.28). Catalysed by aromatic-L-amino-acid/L-tryptophan decarboxylase: DDC.
* 2-trans,6-trans-Farnesal <=> Farnesoic acid. 2-trans,6-trans-Farnesal + NAD+ + H2O <=> Farnesoic acid + NADH + H+ (R08146, EC 1.2.1.3). Catalysed by aldehyde dehydrogenase (NAD+): ALDH2, ALDH3A2.
* Urate <=> 5-Hydroxyisourate. Urate + Oxygen + H2O <=> 5-Hydroxyisourate + Hydrogen peroxide (R02106, EC 1.7.3.3). Catalysed by urate oxidase: 106857431.
* L-Threonine <=> 2-Oxobutanoate. L-Threonine <=> 2-Oxobutanoate + Ammonia (R00996, EC 4.3.1.19). Catalysed by threonine dehydratase: 106861219; L-serine/L-threonine ammonia-lyase: SDSL.
* L-Cystathionine <=> L-Cysteine. L-Cystathionine + H2O <=> L-Cysteine + Ammonia + 2-Oxobutanoate (R01001, EC 4.4.1.1). Catalysed by cystathionine gamma-lyase: 106862558.
* L-Tyrosine <=> Tyramine. L-Tyrosine <=> Tyramine + CO2 (R00736, EC 4.1.1.28). Catalysed by aromatic-L-amino-acid/L-tryptophan decarboxylase: DDC.
* Ammonia <=> L-Glutamine. ATP + L-Glutamate + Ammonia <=> ADP + Orthophosphate + L-Glutamine (R00253, EC 6.3.1.2). Catalysed by glutamine synthetase: GLUL (106852282), 106855972.
* (2R)-3-Sulfolactate <=> 3-Sulfopyruvate. (2R)-3-Sulfolactate + NAD+ <=> 3-Sulfopyruvate + NADH + H+ (R07136, EC 1.1.1.37). Catalysed by malate dehydrogenase: MDH1; malate dehydrogenase: MDH2.
* N-Acetylornithine <=> L-Ornithine. N-Acetylornithine + H2O <=> Acetate + L-Ornithine (R00669, EC 3.5.1.14). Catalysed by aminoacylase: ACY1 (106849184).
* L-Aspartate <=> beta-Alanine. L-Aspartate <=> beta-Alanine + CO2 (R00489, EC 4.1.1.11, 4.1.1.15). Catalysed by glutamate decarboxylase: GAD1, GAD2; sulfinoalanine decarboxylase / aspartate 1-decarboxylase: GADL1 (106857794), CSAD (106863520).
* Acetoacetate <=> (R)-3-Hydroxybutanoate. (R)-3-Hydroxybutanoate + NAD+ <=> Acetoacetate + NADH + H+ (R01361, EC 1.1.1.30). Catalysed by 3-hydroxybutyrate dehydrogenase: BDH1 (106862584), 106862586.
* Spermine <=> 3-Aminopropanal. Spermine + Oxygen + H2O <=> Spermidine + 3-Aminopropanal + Hydrogen peroxide (R09076, EC 1.5.3.16). Catalysed by spermine oxidase: SMOX (106853149).
* 3-Aminopropanal <=> beta-Alanine. 3-Aminopropanal + NAD+ + H2O <=> beta-Alanine + NADH + H+ (R00904, EC 1.2.1.3, 1.2.1.5). Catalysed by aldehyde dehydrogenase (NAD+): ALDH2, ALDH3A2; aldehyde dehydrogenase (NAD(P)+): ALDH3B1 (106854813); aldehyde dehydrogenase family 9 member A1: ALDH9A1; aldehyde dehydrogenase family 7 member A1: ALDH7A1.
* dTDP-glucose <=> dTDP-4-oxo-6-deoxy-D-glucose. dTDP-glucose <=> dTDP-4-oxo-6-deoxy-D-glucose + H2O (R06513, EC 4.2.1.46). Catalysed by dTDP-glucose 4,6-dehydratase: TGDS (106856172).
* N-Acetyl-alpha-D-galactosamine 1-phosphate <=> UDP-N-acetyl-D-galactosamine. UTP + N-Acetyl-alpha-D-galactosamine 1-phosphate <=> Diphosphate + UDP-N-acetyl-D-galactosamine (R10183, EC 2.7.7.83). Catalysed by UDP-N-acetylglucosamine/UDP-N-acetylgalactosamine diphosphorylase: UAP1, UAP1L1.
* Progesterone <=> 11-Deoxycorticosterone. Progesterone + [Reduced NADPH---hemoprotein reductase] + Oxygen <=> 11-Deoxycorticosterone + [Oxidized NADPH---hemoprotein reductase] + H2O (R02213, EC 1.14.14.16). Catalysed by steroid 21-monooxygenase: CYP21A2.
* Glycerone <=> Glycerone phosphate. ATP + Glycerone <=> ADP + Glycerone phosphate (R01011, EC 2.7.1.29). Catalysed by triose/dihydroxyacetone kinase / FAD-AMP lyase (cyclizing): TKFC (106854673).
* L-Arginine <=> Agmatine. L-Arginine <=> Agmatine + CO2 (R00566, EC 4.1.1.19). Catalysed by arginine decarboxylase: AZIN2 (106858800).
* (S)-Malate <=> Pyruvate + CO2. (S)-Malate + NADP+ <=> Pyruvate + CO2 + NADPH + H+ (R00216, EC 1.1.1.40). Catalysed by malate dehydrogenase (oxaloacetate-decarboxylating)(NADP+): ME3 (106852849), ME1 (106854099).
* Sulfate <=> Adenylyl sulfate. ATP + Sulfate <=> Diphosphate + Adenylyl sulfate (R00529, EC 2.7.7.4). Catalysed by 3'-phosphoadenosine 5'-phosphosulfate synthase: PAPSS1 (106854412), PAPSS2 (106856710).
* Adenylyl sulfate <=> 3'-Phosphoadenylyl sulfate. ATP + Adenylyl sulfate <=> ADP + 3'-Phosphoadenylyl sulfate (R00509, EC 2.7.1.25). Catalysed by 3'-phosphoadenosine 5'-phosphosulfate synthase: PAPSS1, PAPSS2.
* 2,5-Dioxopentanoate <=> 2-Oxoglutarate. 2,5-Dioxopentanoate + NADP+ + H2O <=> 2-Oxoglutarate + NADPH + H+ (R00264, EC 1.2.1.3). Catalysed by aldehyde dehydrogenase (NAD+): ALDH2, ALDH3A2.
* Phenylpyruvate <=> L-Phenylalanine. L-Phenylalanine + 2-Oxoglutarate <=> Phenylpyruvate + L-Glutamate (R00694, EC 2.6.1.1, 2.6.1.5). Catalysed by tyrosine aminotransferase: TAT; aspartate aminotransferase, cytoplasmic: GOT1; aspartate aminotransferase, mitochondrial: GOT2.
* alpha-D-Glucose 6-phosphate <=> D-Glucose 1-phosphate. D-Glucose 1-phosphate <=> alpha-D-Glucose 6-phosphate (R00959, EC 5.4.2.2). Catalysed by phosphoglucomutase: PGM1; phosphoglucomutase / phosphopentomutase: PGM2 (106850019).
* L-Glutamate 5-semialdehyde <=> L-Glutamate. L-Glutamate 5-semialdehyde + NADP+ + H2O <=> L-Glutamate + NADPH + H+ (R13148, EC 1.2.1.88). Catalysed by 1-pyrroline-5-carboxylate dehydrogenase: ALDH4A1 (106856360).
* D-Mannose 6-phosphate <=> 3-Deoxy-D-glycero-D-galacto-non-2-ulopyranosonate 9-phosphate. Phosphoenolpyruvate + D-Mannose 6-phosphate + H2O <=> 3-Deoxy-D-glycero-D-galacto-non-2-ulopyranosonate 9-phosphate + Orthophosphate (R11439, EC 2.5.1.132). Catalysed by sialic acid synthase: NANS.
* 3-Deoxy-D-glycero-D-galacto-non-2-ulopyranosonate <=> CMP-3-deoxy-D-glycero-D-galacto-non-2-ulopyranosonate. CTP + 3-Deoxy-D-glycero-D-galacto-non-2-ulopyranosonate <=> Diphosphate + CMP-3-deoxy-D-glycero-D-galacto-non-2-ulopyranosonate (R11441, EC 2.7.7.92). Catalysed by N-acylneuraminate/3-deoxy-D-glycero-D-galacto-nononate cytidylyltransferase: CMAS.
* UDP-glucuronate <=> UDP-D-xylose. UDP-glucuronate <=> UDP-D-xylose + CO2 (R01384, EC 4.1.1.35). Catalysed by UDP-glucuronate decarboxylase: UXS1 (106863878).
* myo-Inositol <=> D-Glucuronate. myo-Inositol + Oxygen <=> D-Glucuronate + H2O (R01184, EC 1.13.99.1). Catalysed by inositol oxygenase: MIOX (106862006).
* N-Acetyl-D-glucosamine <=> N-Acetyl-D-glucosamine 6-phosphate. ATP + N-Acetyl-D-glucosamine <=> ADP + N-Acetyl-D-glucosamine 6-phosphate (R01201, EC 2.7.1.59). Catalysed by N-acetylglucosamine kinase: NAGK (106853092).
* L-Ornithine <=> Putrescine. L-Ornithine <=> Putrescine + CO2 (R00670, EC 4.1.1.17). Catalysed by ornithine decarboxylase: ODC1 (106865115).
* Lc3Cer <=> Paragloboside. UDP-D-galactose + Lc3Cer <=> UDP + Paragloboside (R05977, EC 2.4.1.275, 2.4.1.-). Catalysed by beta-1,4-galactosyltransferase 1: B4GALT1; beta-1,4-galactosyltransferase 2: B4GALT2; beta-1,4-galactosyltransferase 3: 106861702, B4GALT3; beta-1,4-galactosyltransferase 4: B4GALT4 (106861701).
* Hexadecanoic acid <=> Palmitoyl-CoA. ATP + Hexadecanoic acid + CoA <=> AMP + Palmitoyl-CoA + Diphosphate (R01280, EC 6.2.1.3). Catalysed by long-chain-fatty-acid---CoA ligase: ACSL5 (106850865), ACSL3 (106855131), ACSL4 (106856313), 106859365, ACSL1 (106861349), ACSL6 (106862511); long-chain-fatty-acid---CoA ligase: ACSBG1 (106854912), ACSBG2 (106857107).
* Ubiquinone + NADH + H+ => Ubiquinol + NAD+. Ubiquinone + NADH + H+ + 4 H+ <=> Ubiquinol + NAD+ + 4 H+ (R11945, EC 7.1.1.2). Catalysed by NADH dehydrogenase (ubiquinone) Fe-S protein 1: NDUFS1 (106855529); NADH dehydrogenase (ubiquinone) Fe-S protein 2: NDUFS2 (106862334); NADH dehydrogenase (ubiquinone) Fe-S protein 3: NDUFS3 (106856531); NADH dehydrogenase (ubiquinone) Fe-S protein 7: NDUFS7 (106857117); NADH dehydrogenase (ubiquinone) Fe-S protein 8: NDUFS8 (106854717); NADH dehydrogenase (ubiquinone) flavoprotein 1: NDUFV1 (106854798); NADH dehydrogenase (ubiquinone) flavoprotein 2: NDUFV2 (106850132).
* Ubiquinone + Succinate <=> Ubiquinol + Fumarate (R13223, EC 1.3.5.1). Catalysed by succinate dehydrogenase (ubiquinone) flavoprotein subunit: SDHA; succinate dehydrogenase (ubiquinone) iron-sulfur subunit: SDHB.
* D-Ribose 5-phosphate <=> 5-Phospho-alpha-D-ribose 1-diphosphate. ATP + D-Ribose 5-phosphate <=> AMP + 5-Phospho-alpha-D-ribose 1-diphosphate (R01049, EC 2.7.6.1). Catalysed by ribose-phosphate pyrophosphokinase: PRPS2 (106852888), PRPS1 (106853727).
* (Glc)3 (GlcNAc)2 (Man)9 (PP-Dol)1 + Protein asparagine <=> Dolichyl diphosphate + (Glc)3 (GlcNAc)2 (Man)9 (Asn)1. Protein asparagine + G00008 <=> Dolichyl diphosphate + G00009 (R05976, EC 2.4.99.18). Catalysed by dolichyl-diphosphooligosaccharide---protein glycosyltransferase subunit 4: OST4 (106860384); dolichyl-diphosphooligosaccharide---protein glycosyltransferase: STT3B (106857784), STT3A (106860761); dolichyl-diphosphooligosaccharide---protein glycosyltransferase subunit 1 (ribophorin I): RPN1 (106861840); dolichyl-diphosphooligosaccharide---protein glycosyltransferase subunit 2 (ribophorin II): RPN2 (106857755); dolichyl-diphosphooligosaccharide---protein glycosyltransferase subunit DAD1/OST2: DAD1 (106864006); dolichyl-diphosphooligosaccharide---protein glycosyltransferase subunit DDOST/WBP1: DDOST (106860533).
* ADP + Orthophosphate <=> ATP + H2O. ATP + H2O <=> ADP + Orthophosphate (R00086, EC 3.6.1.15, 3.6.1.5, 3.6.1.-). Catalysed by adenosinetriphosphatase: ENTPD2 (106856009); apyrase: ENTPD3 (106854492), ENTPD8 (106855966), 106856007, 106856008, ENTPD1 (106858993); nucleoside-triphosphatase: NTPCR (106852416).
* Malonyl-[acyl-carrier protein] + Hexadecanoyl-[acp] <=> 3-Oxostearoyl-[acp]. Hexadecanoyl-[acp] + Malonyl-[acyl-carrier protein] <=> 3-Oxostearoyl-[acp] + Acyl-carrier protein + CO2 (R07762, EC 2.3.1.179, 2.3.1.199). Catalysed by 3-oxoacyl-[acyl-carrier-protein] synthase II: OXSM; elongation of very long chain fatty acids protein 6: ELOVL6 (106854391), ELOVL3 (106855303).
* Octanoyl-[acp] <=> Octanoic acid. Octanoyl-[acp] + H2O <=> Acyl-carrier protein + Octanoic acid (R08157, EC 3.1.2.21). Catalysed by medium-chain acyl-[acyl-carrier-protein] hydrolase: OLAH.
* Decanoyl-[acp] <=> Decanoic acid. Decanoyl-[acp] + H2O <=> Acyl-carrier protein + Decanoic acid (R08158, EC 3.1.2.21). Catalysed by medium-chain acyl-[acyl-carrier-protein] hydrolase: OLAH.
* Tetradecanoyl-[acp] <=> Tetradecanoic acid. Tetradecanoyl-[acp] + H2O <=> Acyl-carrier protein + Tetradecanoic acid (R08159, EC 3.1.2.14). Catalysed by fatty acid synthase, animal type: FASN.
* Hexadecanoyl-[acp] <=> Hexadecanoic acid. Hexadecanoyl-[acp] + H2O <=> Acyl-carrier protein + Hexadecanoic acid (R01706, EC 2.3.1.85). Catalysed by fatty acid synthase, animal type: FASN.
* Hexadecanoic acid <=> Palmitoyl-CoA. Palmitoyl-CoA + H2O <=> CoA + Hexadecanoic acid (R01274, EC 3.1.2.2, 3.1.2.22). Catalysed by acyl-coenzyme A thioesterase 1/2/4: 106848987, 106849008, 106849009; palmitoyl-protein thioesterase: PPT1 (106858764); acyl-coenzyme A thioesterase 7: ACOT7 (106857684).
* Links Retinyl palmitate and Hexadecanoic acid + Retinol. Retinyl palmitate + H2O <=> Retinol + Hexadecanoic acid (R02368, EC 3.1.1.-). Catalysed by patatin-like phospholipase domain-containing protein 4: PNPLA4 (106856821).
* Retinol <=> Retinal. Retinol + NAD+ <=> Retinal + NADH + H+ (R02124, EC 1.1.1.1, 1.1.1.105). Catalysed by S-(hydroxymethyl)glutathione dehydrogenase / alcohol dehydrogenase: 106852558; retinol dehydrogenase 16: 106863151; alcohol dehydrogenase 1/7: 106852560; all-trans-retinol dehydrogenase (NAD+): SDR16C5 (106851222), SDR16C5 (106851264); dehydrogenase/reductase SDR family member 7C: DHRS7C (106858402).
* Retinal <=> beta-Carotene. beta-Carotene + Oxygen <=> 2 Retinal (R00032, EC 1.13.11.63). Catalysed by beta-carotene 15,15'-dioxygenase: BCO1 (106852096).
* Retinal <=> Retinoate. Retinal + NAD+ + H2O <=> Retinoate + NADH + H+ (R02123, EC 1.2.1.36). Catalysed by retinal dehydrogenase: ALDH1A2 (106851810), ALDH1A3 (106852180), ALDH1A1 (106859203).
* Retinoate <=> all-trans-4-Hydroxyretinoic acid. Retinoate + [Reduced NADPH---hemoprotein reductase] + Oxygen <=> all-trans-4-Hydroxyretinoic acid + [Oxidized NADPH---hemoprotein reductase] + H2O (R08392, EC 1.14.14.1, 1.14.14.-). Catalysed by cytochrome P450 family 2 subfamily C: 106855352, 106862297; cytochrome P450 family 2 subfamily W1: CYP2W1 (106849387); cytochrome P450 family 3 subfamily A: 106849722, 106849729; cytochrome P450 family 26 subfamily A: CYP26A1 (106852588); cytochrome P450 family 26 subfamily B: CYP26B1 (106861251); cytochrome P450 family 26 subfamily C: CYP26C1 (106852673).
* Retinal <=> Retinoate. Retinal + Oxygen + H2O <=> Retinoate + Hydrogen peroxide (R02125, EC 1.2.3.1). Catalysed by aldehyde oxidase: AOX1 (106855101).
* Links Retinyl ester and 11-cis-Retinol. Retinyl ester + H2O <=> 11-cis-Retinol + Fatty acid (R08388, EC 3.1.1.64). Catalysed by retinoid isomerohydrolase / lutein isomerase: RPE65 (106862223).
* 11-cis-Retinol <=> 11-cis-Retinyl palmitate. Palmitoylphosphatidylcholine + 11-cis-Retinol <=> 11-cis-Retinyl palmitate + 2-Acyl-sn-glycero-3-phosphocholine (R08389, EC 2.3.1.135). Catalysed by phosphatidylcholine-retinol O-acyltransferase: LRAT (106861729).
* Retinol <=> Retinal. Retinol + NADP+ <=> Retinal + NADPH + H+ (R08379, EC 1.1.1.300, 1.1.1.-). Catalysed by short-chain dehydrogenase/reductase 3: DHRS3 (106856391); retinol dehydrogenase 10: RDH10 (106857435); retinol dehydrogenase 12: RDH12 (106849053).
* Links Retinol and Retinyl ester. Phosphatidylcholine + Retinol <=> 2-Acyl-sn-glycero-3-phosphocholine + Retinyl ester (R08387, EC 2.3.1.135). Catalysed by phosphatidylcholine-retinol O-acyltransferase: LRAT.
* CoA <=> Acyl-carrier protein. CoA + Apo-[acyl-carrier protein] <=> Adenosine 3',5'-bisphosphate + Acyl-carrier protein (R01625, EC 2.7.8.-). Catalysed by 4'-phosphopantetheinyl transferase: AASDHPPT (106854036).
* Pantetheine 4'-phosphate <=> Dephospho-CoA. Dephospho-CoA + H2O <=> Pantetheine 4'-phosphate + AMP (R03036, EC 3.6.1.9). Catalysed by ectonucleotide pyrophosphatase/phosphodiesterase family member 1/3: ENPP3 (106851899), ENPP1 (106851905).
* Acetyl-CoA <=> Malonyl-CoA. Malonyl-CoA <=> Acetyl-CoA + CO2 (R00233, EC 4.1.1.9). Catalysed by malonyl-CoA decarboxylase: MLYCD (106852104).
* Malonyl-CoA <=> Very-long-chain 3-oxoacyl-CoA. Very-long-chain acyl-CoA + Malonyl-CoA <=> Very-long-chain 3-oxoacyl-CoA + CO2 + CoA (R10825, EC 2.3.1.199). Catalysed by elongation of very long chain fatty acids protein 6: ELOVL6, ELOVL3; elongation of very long chain fatty acids protein 2: ELOVL2 (106854686); elongation of very long chain fatty acids protein 5: ELOVL5 (106849094); elongation of very long chain fatty acids protein 1: ELOVL1 (106850651); elongation of very long chain fatty acids protein 4: ELOVL4 (106849531), 106854954; elongation of very long chain fatty acids protein 7: ELOVL7 (106856470).
* Acetoacetyl-CoA <=> Acetoacetate. Succinyl-CoA + Acetoacetate <=> Succinate + Acetoacetyl-CoA (R00410, EC 2.8.3.5). Catalysed by 3-oxoacid CoA-transferase: OXCT1 (106852719).
* Acetoacetyl-CoA <=> Acetoacetate. ATP + Acetoacetate + CoA <=> AMP + Diphosphate + Acetoacetyl-CoA (R01357, EC 6.2.1.16). Catalysed by acetoacetyl-CoA synthetase: AACS (106859969).
* Cholesterol <=> Cholesterol sulfate. Cholesterol + Sulfate <=> Cholesterol sulfate + H2O (R08941, EC 3.1.6.2). Catalysed by steryl-sulfatase: 106856803.
* 3alpha,7alpha-Dihydroxy-5beta-cholestane <=> 3alpha,7alpha,12alpha-Trihydroxy-5beta-cholestane. 3alpha,7alpha-Dihydroxy-5beta-cholestane + [Reduced NADPH---hemoprotein reductase] + Oxygen <=> 3alpha,7alpha,12alpha-Trihydroxy-5beta-cholestane + [Oxidized NADPH---hemoprotein reductase] + H2O (R07204, EC 1.14.14.139). Catalysed by sterol 12-alpha-hydroxylase: CYP8B1.
* Episterol <=> 5,7,24(28)-Ergostatrienol. Episterol + 2 Ferrocytochrome b5 + Oxygen + 2 H+ <=> 5,7,24(28)-Ergostatrienol + 2 Ferricytochrome b5 + 2 H2O (R07505). Catalysed by Delta7-sterol 5-desaturase: SC5D.
* 24-Methylenecholesterol <=> 24-epi-Campesterol. 24-Methylenecholesterol + NADPH + H+ <=> 24-epi-Campesterol + NADP+ (R11096, EC 1.3.1.-). Catalysed by Delta24-sterol reductase: DHCR24.
* beta-Alanine <=> beta-Alanyl-L-lysine. ATP + L-Lysine + beta-Alanine <=> ADP + Orthophosphate + beta-Alanyl-L-lysine (R00910, EC 6.3.2.11). Catalysed by carnosine synthase: CARNS1 (106854670).
* beta-Alanine <=> Carnosine. ATP + L-Histidine + beta-Alanine <=> ADP + Orthophosphate + Carnosine (R01164, EC 6.3.2.11). Catalysed by carnosine synthase: CARNS1.
* Carnosine <=> beta-Alanyl-N(pi)-methyl-L-histidine. S-Adenosyl-L-methionine + Carnosine <=> S-Adenosyl-L-homocysteine + beta-Alanyl-N(pi)-methyl-L-histidine (R02144, EC 2.1.1.22). Catalysed by carnosine N-methyltransferase: CARNMT1 (106859209); carnosine N-methyltransferase: 106849925.
* beta-Alanine <=> Carnosine. Carnosine + H2O <=> beta-Alanine + L-Histidine (R01166, EC 3.4.13.18, 3.4.13.20). Catalysed by beta-Ala-His dipeptidase: CNDP1 (106849974); cytosolic nonspecific dipeptidase: CNDP2 (106849964).
* beta-Alanine + N(pi)-Methyl-L-histidine <=> beta-Alanyl-N(pi)-methyl-L-histidine. ATP + N(pi)-Methyl-L-histidine + beta-Alanine <=> ADP + Orthophosphate + beta-Alanyl-N(pi)-methyl-L-histidine (R03286, EC 6.3.2.11). Catalysed by carnosine synthase: CARNS1.
* beta-Alanine + N(pi)-Methyl-L-histidine <=> beta-Alanyl-N(pi)-methyl-L-histidine. beta-Alanyl-N(pi)-methyl-L-histidine + H2O <=> beta-Alanine + N(pi)-Methyl-L-histidine (R03288, EC 3.4.13.20). Catalysed by beta-Ala-His dipeptidase: CNDP1.
* 3-Oxopropanoate <=> beta-Alanine. beta-Alanine + 2-Oxoglutarate <=> 3-Oxopropanoate + L-Glutamate (R00908, EC 2.6.1.19). Catalysed by 4-aminobutyrate aminotransferase / (S)-3-amino-2-methylpropionate transaminase: ABAT.
* Propanoyl-CoA <=> (S)-Methylmalonyl-CoA. (S)-Methylmalonyl-CoA <=> Propanoyl-CoA + CO2 (R00923, EC 4.1.1.-). Catalysed by ethylmalonyl-CoA/methylmalonyl-CoA decarboxylase: ECHDC1 (106851908).
* Methylmalonate <=> (R)-Methylmalonyl-CoA. Methylmalonate + CoA + ATP <=> (R)-Methylmalonyl-CoA + AMP + Diphosphate (R03383, EC 6.2.1.-). Catalysed by malonyl-CoA/methylmalonyl-CoA synthetase: ACSF3 (106852095).
* Propanoyl-CoA <=> 2-Methylacetoacetyl-CoA. Propanoyl-CoA + Acetyl-CoA <=> CoA + 2-Methylacetoacetyl-CoA (R00927, EC 2.3.1.16). Catalysed by acetyl-CoA acyltransferase 2: ACAA2; acetyl-CoA acyltransferase: HADHB; acetyl-CoA acyltransferase 1: ACAA1.
* Propanoyl-CoA <=> Enzyme N6-(S-propyldihydrolipoyl)lysine. Propanoyl-CoA + Enzyme N6-(dihydrolipoyl)lysine <=> CoA + Enzyme N6-(S-propyldihydrolipoyl)lysine (R10998, EC 2.3.1.168). Catalysed by 2-oxoisovalerate dehydrogenase E2 component (dihydrolipoyl transacylase): DBT.
* 2,5-Dichloro-4-oxohex-2-enedioate <=> 2,5-Dichloro-carboxymethylenebut-2-en-4-olide. 2,5-Dichloro-carboxymethylenebut-2-en-4-olide + H2O <=> 2,5-Dichloro-4-oxohex-2-enedioate (R06835, EC 3.1.1.45). Catalysed by carboxymethylenebutenolidase: CMBL (106850757), 106850781.
* L-Glutamate <=> L-Glutamine. L-Glutamine + H2O <=> L-Glutamate + Ammonia (R00256, EC 3.5.1.2, 6.3.5.5). Catalysed by glutaminase: GLS (106855911); carbamoyl-phosphate synthase / aspartate carbamoyltransferase / dihydroorotase: CAD.
* 2-Oxoglutaramate <=> 2-Oxoglutarate. 2-Oxoglutaramate + H2O <=> 2-Oxoglutarate + Ammonia (R00269, EC 3.5.1.3). Catalysed by omega-amidase: NIT2 (106858838).
* L-Glutamate <=> (S)-1-Pyrroline-5-carboxylate. (S)-1-Pyrroline-5-carboxylate + NAD+ + 2 H2O <=> L-Glutamate + NADH + H+ (R00707, EC 1.2.1.88). Catalysed by 1-pyrroline-5-carboxylate dehydrogenase: ALDH4A1.
* 2-Oxoglutarate <=> L-Glutamate. L-Glutamate + NAD+ + H2O <=> 2-Oxoglutarate + Ammonia + NADH + H+ (R00243, EC 1.4.1.3). Catalysed by glutamate dehydrogenase (NAD(P)+): GLUD1.
* Glycine + 2-Oxoglutarate <=> Glyoxylate + L-Glutamate. Glycine + H2O + Oxygen <=> Glyoxylate + Ammonia + Hydrogen peroxide (R00366, EC 1.4.3.3). Catalysed by D-amino-acid oxidase: DAO (106852462).
* Glyoxylate <=> Glycolate. Glycolate + NADP+ <=> Glyoxylate + NADPH + H+ (R00465, EC 1.1.1.79). Catalysed by glyoxylate/hydroxypyruvate reductase: GRHPR.
* Glyoxylate <=> (4R)-4-Hydroxy-2-oxoglutarate. (4R)-4-Hydroxy-2-oxoglutarate <=> Pyruvate + Glyoxylate (R00471, EC 4.1.3.16). Catalysed by 4-hydroxy-2-oxoglutarate aldolase: HOGA1 (106859028).
* (4R)-4-Hydroxy-2-oxoglutarate <=> L-erythro-4-Hydroxyglutamate. L-erythro-4-Hydroxyglutamate + 2-Oxoglutarate <=> (4R)-4-Hydroxy-2-oxoglutarate + L-Glutamate (R05052, EC 2.6.1.1). Catalysed by aspartate aminotransferase, cytoplasmic: GOT1; aspartate aminotransferase, mitochondrial: GOT2.
* L-erythro-4-Hydroxyglutamate <=> L-1-Pyrroline-3-hydroxy-5-carboxylate. L-1-Pyrroline-3-hydroxy-5-carboxylate + NAD+ + 2 H2O <=> L-erythro-4-Hydroxyglutamate + NADH + H+ (R04444, EC 1.2.1.88). Catalysed by 1-pyrroline-5-carboxylate dehydrogenase: ALDH4A1.
* L-erythro-4-Hydroxyglutamate <=> L-1-Pyrroline-3-hydroxy-5-carboxylate. L-1-Pyrroline-3-hydroxy-5-carboxylate + NADP+ + 2 H2O <=> L-erythro-4-Hydroxyglutamate + NADPH + H+ (R04445, EC 1.2.1.88). Catalysed by 1-pyrroline-5-carboxylate dehydrogenase: ALDH4A1.
* L-erythro-4-Hydroxyglutamate <=> L-4-Hydroxyglutamate semialdehyde. L-erythro-4-Hydroxyglutamate + NADH + H+ <=> L-4-Hydroxyglutamate semialdehyde + NAD+ + H2O (R05051, EC 1.2.1.88). Catalysed by 1-pyrroline-5-carboxylate dehydrogenase: ALDH4A1.
* L-Serine + Glyoxylate <=> Glycine + Hydroxypyruvate. L-Serine + Pyruvate <=> Hydroxypyruvate + L-Alanine (R00585, EC 2.6.1.51). Catalysed by alanine-glyoxylate transaminase / serine-glyoxylate transaminase / serine-pyruvate transaminase: AGXT.
* Pyridoxine <=> Pyridoxine phosphate. ATP + Pyridoxine <=> ADP + Pyridoxine phosphate (R01909, EC 2.7.1.35). Catalysed by pyridoxine kinase: PDXK (106853508).
* Pyridoxine <=> Pyridoxine phosphate. Pyridoxine + Orthophosphate <=> Pyridoxine phosphate + H2O (R01911, EC 3.1.3.74). Catalysed by pyridoxal phosphatase: PDXP (106858586); pyridoxal phosphate phosphatase PHOSPHO2: PHOSPHO2 (106855492).
* Hydroxypyruvate <=> 2-Hydroxy-3-oxopropanoate (R01394, EC 5.3.1.22). Catalysed by hydroxypyruvate isomerase: HYI (106850646).
* Glycine <=> L-2-Amino-3-oxobutanoic acid. Acetyl-CoA + Glycine <=> CoA + L-2-Amino-3-oxobutanoic acid (R00371, EC 2.3.1.29). Catalysed by glycine C-acetyltransferase: GCAT (106858534).
* Glycine <=> L-Threonine. L-Threonine <=> Glycine + Acetaldehyde (R00751, EC 4.1.2.48). Catalysed by threonine aldolase: 106859953.
* L-Threonine <=> L-2-Amino-3-oxobutanoic acid. L-Threonine + NAD+ <=> L-2-Amino-3-oxobutanoic acid + NADH + H+ (R01465, EC 1.1.1.103). Catalysed by threonine 3-dehydrogenase: 106863199.
* L-Aspartate <=> N-Acetyl-L-aspartate. Acetyl-CoA + L-Aspartate <=> CoA + N-Acetyl-L-aspartate (R00487, EC 2.3.1.17). Catalysed by aspartate N-acetyltransferase: ASPNAT (106865254).
* L-Aspartate <=> N-Acetyl-L-aspartate. N-Acetyl-L-aspartate + H2O <=> Acetate + L-Aspartate (R00488, EC 3.5.1.15). Catalysed by aspartoacylase: ASPA (106853435).
* D-Aspartate <=> Oxaloacetate. D-Aspartate + H2O + Oxygen <=> Oxaloacetate + Ammonia + Hydrogen peroxide (R00359, EC 1.4.3.1). Catalysed by D-aspartate oxidase: DDO (106855000).
* Acetate <=> Acetyl-CoA. Acetyl-CoA + H2O <=> CoA + Acetate (R00227, EC 3.1.2.1). Catalysed by acetyl-CoA hydrolase: ACOT12 (106861538).
* Acetate <=> Acetyl adenylate. ATP + Acetate <=> Diphosphate + Acetyl adenylate (R00316, EC 6.2.1.1). Catalysed by acetyl-CoA synthetase: ACSS2, 106861770, ACSS1.
* Acetyl adenylate <=> Acetyl-CoA. Acetyl adenylate + CoA <=> AMP + Acetyl-CoA (R00236, EC 6.2.1.1). Catalysed by acetyl-CoA synthetase: ACSS2, 106861770, ACSS1.
* Acetaldehyde <=> Acetate. Acetaldehyde + NAD+ + H2O <=> Acetate + NADH + H+ (R00710, EC 1.2.1.3). Catalysed by aldehyde dehydrogenase (NAD+): ALDH2, ALDH3A2; aldehyde dehydrogenase family 9 member A1: ALDH9A1; aldehyde dehydrogenase family 7 member A1: ALDH7A1.
* Acetaldehyde <=> Acetate. Acetaldehyde + NADP+ + H2O <=> Acetate + NADPH + H+ (R00711, EC 1.2.1.5). Catalysed by aldehyde dehydrogenase (NAD(P)+): ALDH3B1.
* Pyruvate <=> (R)-Lactate. (R)-Lactate + 2 Ferricytochrome c <=> Pyruvate + 2 Ferrocytochrome c + 2 H+ (R00197, EC 1.1.2.4). Catalysed by D-lactate dehydrogenase (cytochrome): LDHD (106855781).
* Acetyl phosphate <=> Acetate. Acetyl phosphate + H2O <=> Acetate + Orthophosphate (R00317, EC 3.6.1.7). Catalysed by acylphosphatase: ACYP1 (106861445), ACYP2 (106865214).
* Pyruvate <=> Acetyl-CoA. Pyruvate + CoA + NAD+ <=> Acetyl-CoA + CO2 + NADH + H+ (R00209, EC 1.2.1.104). Catalysed by pyruvate dehydrogenase E1 component subunit alpha: PDHA1 (106852910); pyruvate dehydrogenase E1 component subunit beta: PDHB (106850306); dihydrolipoyl dehydrogenase: DLD; pyruvate dehydrogenase E2 component (dihydrolipoyllysine-residue acetyltransferase): DLAT (106858169).
* Pyruvate <=> (S)-Lactate. (S)-Lactate + NAD+ <=> Pyruvate + NADH + H+ (R00703, EC 1.1.1.27). Catalysed by L-lactate dehydrogenase: 106853201, LDHB (106856254).
* Pyruvate <=> L-Cysteine. L-Cysteine + H2O <=> Hydrogen sulfide + Pyruvate + Ammonia (R00782, EC 4.4.1.1, 4.4.1.13). Catalysed by kynurenine---oxoglutarate transaminase / cysteine-S-conjugate beta-lyase / glutamine---phenylpyruvate transaminase: KYAT1, KYAT3; cystathionine gamma-lyase: 106862558.
* L-Cystine <=> Thiocysteine. L-Cystine + H2O <=> Pyruvate + Ammonia + Thiocysteine (R02408, EC 4.4.1.1, 4.4.1.13). Catalysed by kynurenine---oxoglutarate transaminase / cysteine-S-conjugate beta-lyase / glutamine---phenylpyruvate transaminase: KYAT1, KYAT3; cystathionine gamma-lyase: 106862558.
* L-Cysteate <=> 3-Sulfopyruvate. L-Cysteate + 2-Oxoglutarate <=> 3-Sulfopyruvate + L-Glutamate (R02433, EC 2.6.1.1). Catalysed by aspartate aminotransferase, cytoplasmic: GOT1; aspartate aminotransferase, mitochondrial: GOT2.
* Pyruvate <=> Mercaptopyruvate. Mercaptopyruvate + Thioredoxin <=> Hydrogen sulfide + Pyruvate + Thioredoxin disulfide (R03105, EC 2.8.1.2). Catalysed by thiosulfate/3-mercaptopyruvate sulfurtransferase: MPST (106858522), TST (106858524).
* Mercaptopyruvate <=> L-Cysteine. L-Cysteine + 2-Oxoglutarate <=> Mercaptopyruvate + L-Glutamate (R00895, EC 2.6.1.3). Catalysed by cysteine transaminase: CISD1 (106863672).
* 3-Sulfinylpyruvate <=> 3-Sulfino-L-alanine. 3-Sulfino-L-alanine + 2-Oxoglutarate <=> 3-Sulfinylpyruvate + L-Glutamate (R02619, EC 2.6.1.1). Catalysed by aspartate aminotransferase, cytoplasmic: GOT1; aspartate aminotransferase, mitochondrial: GOT2.
* 3-Sulfino-L-alanine <=> L-Cysteine. L-Cysteine + Oxygen <=> 3-Sulfino-L-alanine (R00893, EC 1.13.11.20). Catalysed by cysteine dioxygenase: CDO1 (106863483).
* L-Cysteine + [Enzyme]-cysteine <=> [Enzyme]-S-sulfanylcysteine. [Enzyme]-cysteine + L-Cysteine <=> [Enzyme]-S-sulfanylcysteine + L-Alanine (R07460, EC 2.8.1.7). Catalysed by cysteine desulfurase: NFS1 (106859164).
* 3-Sulfino-L-alanine <=> Hypotaurine. 3-Sulfino-L-alanine <=> Hypotaurine + CO2 (R02466, EC 4.1.1.15, 4.1.1.29). Catalysed by glutamate decarboxylase: GAD1, GAD2; sulfinoalanine decarboxylase / aspartate 1-decarboxylase: GADL1, CSAD.

Name of this pathway: Metabolic pathways - Sturnus vulgaris (common starling)
KEGG pathway svg01100
